Fatty acid synthesis in an organism or community that the file does not name
Subsystem of SRR9206125.asm1 (Gibbons-Lab/2021_microbiome_course_data), a genome-scale metabolic model of an organism or community that the file does not name. It holds 4 reactions and 6 genes.
The model file names no subsystems; reactions are grouped by the subsystem or pathway that their identifiers have in BiGG, VMH, KEGG or MetaCyc, so a group may be only a fragment of its pathway.

- Dodecanoyl-ACP (n-C12:0ACP) + 2 H+ + Malonyl-[acyl-carrier protein] + NADPH => Acyl carrier protein + CO2 + H2O + NADP+ + Cis-tetradec-7-enoyl-[acyl-carrier protein] (n-C14:1) in the cytosol. Fatty acid biosynthesis (n-C14:1), encoded by (k141_19_8 and k141_32_20 and k141_37_2) or (k141_19_8 and k141_32_20 and k141_37_2 and k141_44_57).
- Acetyl-CoA + 23 H+ + 8 Malonyl CoA + 16 NADPH => 8 CO2 + 9 CoA + 7 H2O + 16 NADP+ + Octadecanoate (n-C18:0) in the cytosol. B-ketoacyl synthetase (octadecanoate) (EC 2.3.1.41), encoded by (k141_19_8 and k141_37_2 and k141_43_69 and k141_44_57) or (k141_18_165 and k141_19_8 and k141_37_2 and k141_43_69 and k141_44_57).
- Acetyl-CoA + 22 H+ + 8 Malonyl CoA + 15 NADPH => 8 CO2 + 9 CoA + 7 H2O + 15 NADP+ + Octadecenoate (n-C18:1) in the cytosol. B-ketoacyl synthetase (n-C18:1), encoded by (k141_19_8 and k141_37_2 and k141_43_69 and k141_44_57) or (k141_18_165 and k141_19_8 and k141_37_2 and k141_43_69 and k141_44_57).
- Acetyl-CoA + 19 H+ + 7 Malonyl CoA + 13 NADPH => 7 CO2 + 8 CoA + 6 H2O + Hexadecenoate (n-C16:1) + 13 NADP+ in the cytosol. B-ketoacyl synthetase (n-C16:1), encoded by (k141_19_8 and k141_37_2 and k141_43_69 and k141_44_57) or (k141_18_165 and k141_19_8 and k141_37_2 and k141_43_69 and k141_44_57).